ethylene glycol degradation in an organism or community that the file does not name
Subsystem of GCA_000024265.1 (dienerlab/2026_strain_course), a genome-scale metabolic model of an organism or community that the file does not name. It holds 6 reactions and 2 genes.

1. 1,2-Ethanediol:NAD+ oxidoreductase (rxn01305_c0), EC 1.1.1.77
   NAD + 1,2-Ethanediol <=> H+ + NADH + Glycolaldehyde  (cytosol)
   Genes: CP001726_1_2472

2. glycolaldehyde:NAD+ oxidoreductase (rxn00979_c0), EC 1.2.1.21
   H2O + NAD + Glycolaldehyde <=> 2 H+ + NADH + Glycolate  (cytosol)
   Genes: CP001726_1_1834

3. Propane-1,2-diol:NAD+ oxidoreductase (rxn01615_c0), EC 1.1.1.77
   NAD + 1,2-Propanediol <=> H+ + NADH + L-Lactaldehyde  (cytosol)
   Genes: CP001726_1_2472

4. (S)-lactaldehyde:NAD+ oxidoreductase (rxn01053_c0), EC 1.2.1.21
   H2O + NAD + L-Lactaldehyde => 2 H+ + NADH + L-Lactate  (cytosol)
   Genes: CP001726_1_1834

5. (S)-Propane-1,2-diol:NAD+ oxidoreductase (rxn15317_c0), EC 1.1.1.77
   NAD + (2S)-propane-1,2-diol <=> H+ + NADH + L-Lactaldehyde  (cytosol)
   Genes: CP001726_1_2472

6. (R)-Propane-1,2-diol:NAD+ oxidoreductase (rxn02209_c0), EC 1.1.1.77
   NAD + (R)-1,2-Propanediol <=> H+ + NADH + D-Lactaldehyde  (cytosol)
   Genes: CP001726_1_2472